Thiamine metabolism in [Clostridium] sp. 27 14 (metagenomic species pangenome msp_1093)
Subsystem of Gut microbiome atlas model msp_1093, a genome-scale metabolic model of [Clostridium] sp. 27 14 (metagenomic species pangenome msp_1093). It holds 9 reactions.
The model file names no subsystems; reactions are grouped by the subsystem or pathway that their identifiers have in BiGG, VMH, KEGG or MetaCyc, so a group may be only a fragment of its pathway.

- ATP + Toxopyrimidine -> ADP + 4-Amino-5-phosphomethyl-2-methylpyrimidine in the cytosol. ATP:4-amino-5-hydroxymethyl-2-methylpyrimidine 5-phosphotransferase (EC 2.7.1.49), no gene assigned.
- ATP + 4-Amino-5-phosphomethyl-2-methylpyrimidine <-> ADP + 4-Amino-2-methyl-5-diphosphomethylpyrimidine in the cytosol. ATP:4-amino-2-methyl-5-phosphomethylpyrimidine phosphotransferase (EC 2.7.4.7), no gene assigned.
- H+ + 4-Methyl-5--2-phosphoethyl-thiazole + 4-Amino-2-methyl-5-diphosphomethylpyrimidine <-> PPi + Thiamine phosphate in the cytosol. 2-Methyl-4-amino-5-hydroxymethylpyrimidine-diphosphate:4-methyl-5- (EC 2.5.1.3), no gene assigned.
- H2O + Thiamine phosphate -> Phosphate + H+ + Thiamin in the cytosol. thiamin phosphatase, extracellular (EC 3.1.3.-, 3.1.3.2), no gene assigned.
- ATP + Thiamin -> AMP + TPP in the cytosol. ATP:thiamin pyrophosphotransferase (EC 2.7.6.2), no gene assigned.
- H2O + TPP -> Phosphate + H+ + Thiamine phosphate in the cytosol. Thiamin diphosphate phosphohydrolase (EC 3.6.1.15), no gene assigned.
- ATP + 4-Methyl-5--2-hydroxyethyl-thiazole -> ADP + 4-Methyl-5--2-phosphoethyl-thiazole in the cytosol. ATP:4-methyl-5-(2-hydroxyethyl)-thiazole 2-phosphotransferase (EC 2.7.1.50), no gene assigned.
- Pyruvate + H+ + Glyceraldehyde3-phosphate -> CO2 + 1-deoxy-D-xylulose5-phosphate in the cytosol. 1-Deoxy-D-xylulose-5-phosphate pyruvate-lyase (carboxylating) (EC 2.2.1.7), no gene assigned.
- L-Cysteine + C15811 <-> L-Alanine + C15812 in the cytosol. L-cysteine:[ThiI] sulfurtransferase (EC 2.8.1.7), no gene assigned.